Gut microbiome atlas model msp_0540: Glutathione metabolism
Organism: [Clostridium] sp. CAG:448 (metagenomic species pangenome msp_0540)
7 reactions.
The model file names no subsystems; reactions are grouped by the subsystem or pathway that their identifiers have in BiGG, VMH, KEGG or MetaCyc, so a group may be only a fragment of its pathway.

1. Isocitrate:NADP+ oxidoreductase (decarboxylating), EC 1.1.1.42
   NADP + Isocitrate => NADPH + CO2 + 2-Oxoglutarate  (cytosol)

2. membrane alanyl aminopeptidase, EC 3.4.11.2, 3.4.11.1, 3.4.11.23, 3.4.13.3
   H2O + Cys-Gly <=> Glycine + L-Cysteine  (cytosol)

3. gamma-L-Glutamyl-L-cysteine:glycine ligase (ADP-forming), EC 6.3.2.3
   ATP + Glycine + gamma-Glutamylcysteine => ADP + Phosphate + GSH + H+  (cytosol)

4. L-Glutamate:L-cysteine gamma-ligase (ADP-forming), EC 6.3.2.2
   ATP + L-Glutamate + L-Cysteine => ADP + Phosphate + H+ + gamma-Glutamylcysteine  (cytosol)

5. S-adenosylmethioninamine:cadaverine 3-aminopropyltransferase, EC 2.5.1.16
   S-Adenosylmethioninamine + Cadaverine => H+ + 5-Methylthioadenosine + Aminopropylcadaverine  (cytosol)

6. 2'-deoxyribonucleoside-diphosphate:tryparedoxin-disulfide, EC 1.17.4.1
   H2O + 2'-Deoxyribonucleoside diphosphate + Tryparedoxin disulfide => 2 H+ + Ribonucleoside diphosphate + Tryparedoxin  (cytosol)

7. 2'-deoxyribonucleoside-diphosphate:trypanothione-disulfide, EC 1.17.4.1
   TSH + Ribonucleoside diphosphate => H2O + TSST + 2'-Deoxyribonucleoside diphosphate  (cytosol)